Cardiolipin Biosynthesis CL(14:1(9Z)/18:3(9Z,12Z,15Z)/20:0/22:1(13Z)) (SMP0097592, PW098615)

Organism: Drosophila melanogaster
Category: Metabolite Pathway / Metabolic

Reactions
1. NADH + Dihydroxyacetone phosphate + Hydrogen Ion => NAD + Glycerol 3-phosphate; catalyst: Glycerol-3-phosphate dehydrogenase [NAD(+)], cytoplasmic (Gpdh)
2. Myristoleoyl-CoA + Glycerol 3-phosphate => Coenzyme A + LPA(14:1(9Z)/0:0); catalyst: BcDNA.GH07066 (mino)
3. alpha-Linolenoyl-CoA + LPA(14:1(9Z)/0:0) => Coenzyme A + PA(14:1(9Z)/18:3(9Z,12Z,15Z)); catalyst: 1-acyl-sn-glycerol-3-phosphate acyltransferase (Agpat1)
4. Transport: PA(14:1(9Z)/18:3(9Z,12Z,15Z)) [Mitochondrial Outer Membrane] => PA(14:1(9Z)/18:3(9Z,12Z,15Z)) [Mitochondrial Inner Membrane]
5. Cytidine triphosphate + PA(14:1(9Z)/18:3(9Z,12Z,15Z)) => CDP-DG(14:1(9Z)/18:3(9Z,12Z,15Z)) + Pyrophosphate; catalyst: Phosphatidate cytidylyltransferase (CdsA-RA); EC 2.7.7.41
6. CDP-DG(14:1(9Z)/18:3(9Z,12Z,15Z)) + Glycerol 3-phosphate => Cytidine monophosphate + PGP(14:1(9Z)/18:3(9Z,12Z,15Z)); catalyst: CDP-diacylglycerol--glycerol-3-phosphate 3-phosphatidyltransferase (PL D); EC 2.7.8.5
7. Water + PGP(14:1(9Z)/18:3(9Z,12Z,15Z)) => PG(14:1(9Z)/18:3(9Z,12Z,15Z)) + Phosphate; catalyst: Phosphatidylglycerophosphatase and protein-tyrosine phosphatase 1 (PTPMT1)
8. CDP-DG(20:0/22:1(13Z)) + PG(14:1(9Z)/18:3(9Z,12Z,15Z)) => Cytidine monophosphate + CL(14:1(9Z)/18:3(9Z,12Z,15Z)/20:0/22:1(13Z)); catalyst: Probable cardiolipin synthase (CMP-forming) (CLS)

Linked pathways
Glycolysis via Dihydroxyacetone phosphate

Proteins
Phosphatidate cytidylyltransferase (CdsA-RA, B6IDT4); BcDNA.GH07066 (mino, Q9Y137); 1-acyl-sn-glycerol-3-phosphate acyltransferase (Agpat1, Q9VYJ4); Glycerol-3-phosphate dehydrogenase [NAD(+)], cytoplasmic (Gpdh, Q9VML0); CDP-diacylglycerol--glycerol-3-phosphate 3-phosphatidyltransferase (PL D, Q9VE36); Phosphatidylglycerophosphatase and protein-tyrosine phosphatase 1 (PTPMT1, Q9VCI6); Probable cardiolipin synthase (CMP-forming) (CLS, Q9VBN4)

Metabolites
CDP-DG(14:1(9Z)/18:3(9Z,12Z,15Z)); CDP-DG(20:0/22:1(13Z)); CL(14:1(9Z)/18:3(9Z,12Z,15Z)/20:0/22:1(13Z)); Coenzyme A; Cytidine monophosphate; Cytidine triphosphate; Dihydroxyacetone phosphate; Glycerol 3-phosphate; Hydrogen Ion; LPA(14:1(9Z)/0:0); Myristoleoyl-CoA; NAD; NADH; PA(14:1(9Z)/18:3(9Z,12Z,15Z)); PG(14:1(9Z)/18:3(9Z,12Z,15Z)); PGP(14:1(9Z)/18:3(9Z,12Z,15Z)); Phosphate; Pyrophosphate; Water; alpha-Linolenoyl-CoA

Description
Cardiolipin (CL) is an important component of the inner mitochondrial membrane where it constitutes about 20% of the total lipid composition. It is essential for the optimal function of numerous enzymes that are involved in mitochondrial energy metabolism (Wikipedia). Cardiolipin biosynthesis occurs mainly in the mitochondria, but there also exists an alternative synthesis route for CDP-diacylglycerol that takes place in the endoplasmic reticulum. This second route may supplement this pathway. All membrane-localized enzymes are coloured dark green in the image. First, dihydroxyacetone phosphate (or glycerone phosphate) from glycolysis is used by the cytosolic enzyme glycerol-3-phosphate dehydrogenase [NAD(+)] to synthesize sn-glycerol 3-phosphate. Second, the mitochondrial outer membrane enzyme glycerol-3-phosphate acyltransferase esterifies an acyl-group to the sn-1 position of sn-glycerol 3-phosphate to form 1-acyl-sn-glycerol 3-phosphate (lysophosphatidic acid or LPA). Third, the enzyme 1-acyl-sn-glycerol-3-phosphate acyltransferase converts LPA into phosphatidic acid (PA or 1,2-diacyl-sn-glycerol 3-phosphate) by esterifying an acyl-group to the sn-2 position of the glycerol backbone. PA is then transferred to the inner mitochondrial membrane to continue cardiolipin synthesis. Fourth, magnesium-dependent phosphatidate cytidylyltransferase catalyzes the conversion of PA into CDP-diacylglycerol. Fifth, CDP-diacylglycerol--glycerol-3-phosphate 3-phosphatidyltransferase synthesizes phosphatidylglycerophosphate (PGP). Sixth, phosphatidylglycerophosphatase and protein-tyrosine phosphatase dephosphorylates PGP to form phosphatidylglycerol (PG). Last, cardiolipin synthase catalyzes the synthesis of cardiolipin by transferring a phosphatidyl group from a second CDP-diacylglycerol to PG. It requires a divalent metal cation cofactor.

References
PMID 21676256, PMID 22409430, PMID 21985965, PMID 10731132, PMID 12537568, PMID 12537572